Cardiolipin Biosynthesis CL(i-15:0/a-21:0/i-21:0/i-24:0) (SMP0425447)

Organism: Mus musculus
Category: Metabolite Pathway / Metabolic

Summary:
Cardiolipin (CL) is an important component of the inner mitochondrial membrane where it constitutes about 20% of the total lipid composition. It is essential for the optimal function of numerous enzymes that are involved in mitochondrial energy metabolism (Wikipedia). Cardiolipin biosynthesis occurs mainly in the mitochondria, but there also exists an alternative synthesis route for CDP-diacylglycerol that takes place in the endoplasmic reticulum. This second route may supplement this pathway. All membrane-localized enzymes are coloured dark green in the image. First, dihydroxyacetone phosphate (or glycerone phosphate) from glycolysis is used by the cytosolic enzyme glycerol-3-phosphate dehydrogenase [NAD(+)] to synthesize sn-glycerol 3-phosphate. Second, the mitochondrial outer membrane enzyme glycerol-3-phosphate acyltransferase esterifies an acyl-group to the sn-1 position of sn-glycerol 3-phosphate to form 1-acyl-sn-glycerol 3-phosphate (lysophosphatidic acid or LPA). Third, the enzyme 1-acyl-sn-glycerol-3-phosphate acyltransferase converts LPA into phosphatidic acid (PA or 1,2-diacyl-sn-glycerol 3-phosphate) by esterifying an acyl-group to the sn-2 position of the glycerol backbone. PA is then transferred to the inner mitochondrial membrane to continue cardiolipin synthesis. Fourth, magnesium-dependent phosphatidate cytidylyltransferase catalyzes the conversion of PA into CDP-diacylglycerol. Fifth, CDP-diacylglycerol--glycerol-3-phosphate 3-phosphatidyltransferase synthesizes phosphatidylglycerophosphate (PGP). Sixth, phosphatidylglycerophosphatase and protein-tyrosine phosphatase dephosphorylates PGP to form phosphatidylglycerol (PG). Last, cardiolipin synthase catalyzes the synthesis of cardiolipin by transferring a phosphatidyl group from a second CDP-diacylglycerol to PG. It requires a divalent metal cation cofactor.

References:
PMID 3027100, PMID 3755721, PMID 3015943, PMID 1721057, PMID 16682971, PMID 16141072